methyl ketone biosynthesis (engineered) in an organism or community that the file does not name
Subsystem of filtered-Reactions.tbl (DriesClose/Validation-PaRMMoSaHN), a genome-scale metabolic model of an organism or community that the file does not name. It holds 5 reactions and 1 gene.

- H+ + O2 + strcoa => H2O2 + (2E)-Octadecenoyl-CoA in the cytosol. acyl-CoA oxidase (octadecanoyl-CoA), peroxisomal (EC 1.3.3.6), encoded by HFBJIN_02665.
- O2 + Palmitoyl-CoA => H2O2 + (2E)-Hexadecenoyl-CoA in the cytosol. acyl-CoA oxidase (hexadecanoyl-CoA), peroxisomal (EC 1.3.3.6), encoded by HFBJIN_02665.
- O2 + Myristoyl-CoA => H2O2 + (2E)-Tetradecenoyl-CoA in the cytosol. acyl-CoA oxidase (EC 1.3.3.6), encoded by HFBJIN_02665.
- O2 + Lauroyl-CoA => H2O2 + (2E)-Dodecenoyl-CoA in the cytosol. acyl-CoA oxidase (dodecanoyl-CoA), peroxisomal (EC 1.3.3.6), encoded by HFBJIN_02665.
- O2 + Decanoyl-CoA => H2O2 + (2E)-Decenoyl-CoA in the cytosol. acyl-CoA oxidase (decanoyl-CoA), peroxisomal (EC 1.3.3.6), encoded by HFBJIN_02665.